Cardiolipin Biosynthesis CL(16:0/16:0/20:0/22:1(13Z)) (SMP0098299, PW099322)

Organism: Drosophila melanogaster
Category: Metabolic

Description
Cardiolipin (CL) is an important component of the inner mitochondrial membrane where it constitutes about 20% of the total lipid composition. It is essential for the optimal function of numerous enzymes that are involved in mitochondrial energy metabolism (Wikipedia). Cardiolipin biosynthesis occurs mainly in the mitochondria, but there also exists an alternative synthesis route for CDP-diacylglycerol that takes place in the endoplasmic reticulum. This second route may supplement this pathway. All membrane-localized enzymes are coloured dark green in the image. First, dihydroxyacetone phosphate (or glycerone phosphate) from glycolysis is used by the cytosolic enzyme glycerol-3-phosphate dehydrogenase [NAD(+)] to synthesize sn-glycerol 3-phosphate. Second, the mitochondrial outer membrane enzyme glycerol-3-phosphate acyltransferase esterifies an acyl-group to the sn-1 position of sn-glycerol 3-phosphate to form 1-acyl-sn-glycerol 3-phosphate (lysophosphatidic acid or LPA). Third, the enzyme 1-acyl-sn-glycerol-3-phosphate acyltransferase converts LPA into phosphatidic acid (PA or 1,2-diacyl-sn-glycerol 3-phosphate) by esterifying an acyl-group to the sn-2 position of the glycerol backbone. PA is then transferred to the inner mitochondrial membrane to continue cardiolipin synthesis. Fourth, magnesium-dependent phosphatidate cytidylyltransferase catalyzes the conversion of PA into CDP-diacylglycerol. Fifth, CDP-diacylglycerol--glycerol-3-phosphate 3-phosphatidyltransferase synthesizes phosphatidylglycerophosphate (PGP). Sixth, phosphatidylglycerophosphatase and protein-tyrosine phosphatase dephosphorylates PGP to form phosphatidylglycerol (PG). Last, cardiolipin synthase catalyzes the synthesis of cardiolipin by transferring a phosphatidyl group from a second CDP-diacylglycerol to PG. It requires a divalent metal cation cofactor.

Steps
1. NADH + Dihydroxyacetone phosphate + Hydrogen Ion => NAD + Glycerol 3-phosphate; catalysed by Glycerol-3-phosphate dehydrogenase [NAD(+)], cytoplasmic (Gpdh)
2. Palmityl-CoA + Glycerol 3-phosphate => Coenzyme A + LPA(16:0/0:0); catalysed by BcDNA.GH07066 (mino)
3. Palmityl-CoA + LPA(16:0/0:0) => Coenzyme A + PA(16:0/16:0); catalysed by 1-acyl-sn-glycerol-3-phosphate acyltransferase (Agpat1)
4. Transport: PA(16:0/16:0) [Mitochondrial Outer Membrane] => PA(16:0/16:0) [Mitochondrial Inner Membrane]
5. Cytidine triphosphate + PA(16:0/16:0) => Pyrophosphate + CDP-DG(16:0/16:0); catalysed by Phosphatidate cytidylyltransferase (CdsA-RA); EC 2.7.7.41
6. Glycerol 3-phosphate + CDP-DG(16:0/16:0) => Cytidine monophosphate + PGP(16:0/16:0); catalysed by CDP-diacylglycerol--glycerol-3-phosphate 3-phosphatidyltransferase (PL D); EC 2.7.8.5
7. Water + PGP(16:0/16:0) => PG(16:0/16:0) + Phosphate; catalysed by Phosphatidylglycerophosphatase and protein-tyrosine phosphatase 1 (PTPMT1)
8. PG(16:0/16:0) + CDP-DG(20:0/22:1(13Z)) => Cytidine monophosphate + CL(16:0/16:0/20:0/22:1(13Z)); catalysed by Probable cardiolipin synthase (CMP-forming) (CLS)

Linked pathways
Glycolysis via Dihydroxyacetone phosphate

Proteins
Phosphatidate cytidylyltransferase (CdsA-RA, B6IDT4); BcDNA.GH07066 (mino, Q9Y137); 1-acyl-sn-glycerol-3-phosphate acyltransferase (Agpat1, Q9VYJ4); Glycerol-3-phosphate dehydrogenase [NAD(+)], cytoplasmic (Gpdh, Q9VML0); CDP-diacylglycerol--glycerol-3-phosphate 3-phosphatidyltransferase (PL D, Q9VE36); Phosphatidylglycerophosphatase and protein-tyrosine phosphatase 1 (PTPMT1, Q9VCI6); Probable cardiolipin synthase (CMP-forming) (CLS, Q9VBN4)

Metabolites
CDP-DG(16:0/16:0); CDP-DG(20:0/22:1(13Z)); CL(16:0/16:0/20:0/22:1(13Z)); Coenzyme A; Cytidine monophosphate; Cytidine triphosphate; Dihydroxyacetone phosphate; Glycerol 3-phosphate; Hydrogen Ion; LPA(16:0/0:0); NAD; NADH; PA(16:0/16:0); PG(16:0/16:0); PGP(16:0/16:0); Palmityl-CoA; Phosphate; Pyrophosphate; Water